Cardiolipin Biosynthesis CL(a-13:0/16:0/16:0/i-22:0) (SMP0234645)

Organism: Homo sapiens
Category: Metabolite Pathway / Metabolic

Reactions among these elements:
1. Dihydroxyacetone phosphate + NADH => Glycerol 3-phosphate + NAD; enzyme: Glycerol-3-phosphate dehydrogenase [NAD(+)], cytoplasmic (GPD1)
2. Anteisotridecanoyl-CoA + Glycerol 3-phosphate => Coenzyme A + LysoPA(a-13:0/0:0); enzyme: Glycerol-3-phosphate acyltransferase (GPAM)

Proteins:
Glycerol-3-phosphate dehydrogenase [NAD(+)], cytoplasmic (GPD1, P21695); 1-Acyl-sn-glycerol-3-phosphate acyltransferase epsilon (AGPAT5, Q9NUQ2); Phosphatidate cytidylyltransferase 2 (CDS2, O95674); CDP-diacylglycerol--glycerol-3-phosphate 3-phosphatidyltransferase, mitochondrial (PGS1, Q32NB8); Phosphatidylglycerophosphatase and protein-tyrosine phosphatase 1 (PTPMT1, Q8WUK0); Cardiolipin synthase (CRLS1, Q9UJA2); Glycerol-3-phosphate acyltransferase

Genes in the diagram:
GPAM

Metabolites:
Anteisotridecanoyl-CoA; Coenzyme A; Cytidine monophosphate; Cytidine triphosphate; Dihydroxyacetone phosphate; Glycerol 3-phosphate; Hydrogen Ion; LysoPA(a-13:0/0:0); NAD; NADH; PG(16:0/16:0); Phosphate; Pyrophosphate; Water

Description:
Cardiolipin (CL) is an important component of the inner mitochondrial membrane where it constitutes about 20% of the total lipid composition. It is essential for the optimal function of numerous enzymes that are involved in mitochondrial energy metabolism (Wikipedia). Cardiolipin biosynthesis occurs mainly in the mitochondria, but there also exists an alternative synthesis route for CDP-diacylglycerol that takes place in the endoplasmic reticulum. This second route may supplement this pathway. All membrane-localized enzymes are coloured dark green in the image. First, dihydroxyacetone phosphate (or glycerone phosphate) from glycolysis is used by the cytosolic enzyme glycerol-3-phosphate dehydrogenase [NAD(+)] to synthesize sn-glycerol 3-phosphate. Second, the mitochondrial outer membrane enzyme glycerol-3-phosphate acyltransferase esterifies an acyl-group to the sn-1 position of sn-glycerol 3-phosphate to form 1-acyl-sn-glycerol 3-phosphate (lysophosphatidic acid or LPA). Third, the enzyme 1-acyl-sn-glycerol-3-phosphate acyltransferase converts LPA into phosphatidic acid (PA or 1,2-diacyl-sn-glycerol 3-phosphate) by esterifying an acyl-group to the sn-2 position of the glycerol backbone. PA is then transferred to the inner mitochondrial membrane to continue cardiolipin synthesis. Fourth, magnesium-dependent phosphatidate cytidylyltransferase catalyzes the conversion of PA into CDP-diacylglycerol. Fifth, CDP-diacylglycerol--glycerol-3-phosphate 3-phosphatidyltransferase synthesizes phosphatidylglycerophosphate (PGP). Sixth, phosphatidylglycerophosphatase and protein-tyrosine phosphatase dephosphorylates PGP to form phosphatidylglycerol (PG). Last, cardiolipin synthase catalyzes the synthesis of cardiolipin by transferring a phosphatidyl group from a second CDP-diacylglycerol to PG. It requires a divalent metal cation cofactor.

References:
PMID 16678169, PMID 21173190, PMID 22409430, PMID 18238778, PMID 24549054, PMID 7772607, PMID 14702039, PMID 17974005